Benzoxazinoid biosynthesis in Yersinia pseudotuberculosis serotype O:3 (strain YPIII)
Subsystem of Path2Models BMID000000140208, a genome-scale metabolic model of Yersinia pseudotuberculosis serotype O:3 (strain YPIII). It holds 1 reaction and 1 gene.
The model assigns no subsystems; reactions are grouped by the KEGG pathway of their KEGG reaction, so a group may be only a fragment of its pathway. Arrows are two-way because the pipeline did not curate directions.

reaction | equation | compartment | EC | gene rule | PMID
MNXR5141_i: (1S,2R)-1-C-(indol-3-yl)glycerol 3-phosphate D-glyceraldehyde-3-phosphate-lyase | indole + D-glyceraldehyde 3-phosphate <-> (1S,2R)-1-C-(indol-3-yl)glycerol 3-phosphate(2-) | intracellular | 4.1.2.8, 4.2.1.20 | YPK_2047 | -